One subsystem of R_bromii_L263 (cumbof/muODE), a genome-scale metabolic model of an organism or community that the file does not name: 3 reactions and 4 genes.

reaction | equation | compartment | EC | gene rule | PMID
dTTP:alpha-D-glucose-1-phosphate thymidylyltransferase | Glucose-1-phosphate + TTP ⇌ PPi + dTDPglucose | cytosol | 2.7.7.24 | NZ_DS480318_1_42 | -
dTDPglucose 4,6-hydro-lyase | dTDPglucose → H2O + dTDP-4-oxo-6-deoxy-D-glucose | cytosol | 4.2.1.46 | NZ_DS480318_1_43 | -
dTDP-4-amino-4,6-dideoxy-D-glucose acetyltransferase | Acetyl-CoA + dTDP-4-amino-4,6-dideoxy-D-galactose → H+ + CoA + dTDP-4-acetamido-4,6-dideoxy-D-galactose | cytosol | 2.3.1.39 | NZ_DS480316_1_16 or NZ_DS480325_1_174 | -

Genes: NZ_DS480318_1_42, NZ_DS480318_1_43, NZ_DS480316_1_16, NZ_DS480325_1_174

Subsystem: dTDP-N-acetylthomosamine biosynthesis